One subsystem of Lactobacillus plantarum AY01 (Tjmoutinho/Lactobacillus), a genome-scale metabolic model of Lactiplantibacillus plantarum AY01: 3 reactions and 3 genes.
The model file names no subsystems; reactions are grouped by the subsystem or pathway that their identifiers have in BiGG, VMH, KEGG or MetaCyc, so a group may be only a fragment of its pathway.

1. CTP:ethanolamine-phosphate cytidylyltransferase, EC 2.7.7.14
   CTP + Ciliatine <=> PPi + H+ + CMPciliatine  (cytosol)
   Genes: 1358413_._3_._peg_._2004

2. (2-Aminoethyl)phosphonate:pyruvate aminotransferase, EC 2.6.1.37
   Pyruvate + Ciliatine <=> L-Alanine + Phosphonoacetaldehyde  (cytosol)
   Genes: 1358413_._3_._peg_._1477

3. 2-Phosphonoacetaldehyde phosphonohydrolase, EC 3.11.1.1
   H2O + Phosphonoacetaldehyde => Phosphate + H+ + Acetaldehyde  (cytosol)
   Genes: 1358413_._3_._peg_._1476

Subsystem: Phosphonate and phosphinate metabolism